One subsystem of Model Exported from COBRA Toolbox (segrelab/Prochlorococcus_Model), a genome-scale metabolic model of Prochlorococcus marinus subsp. pastoris str. CCMP1986: 11 reactions and 10 genes.

- 2-Dehydro-3-deoxy-6-phospho-D-gluconate ⇌ Pyruvate + D-Glyceraldehyde 3-phosphate in the cytoplasm. KDPG aldolase, encoded by COBRAProtein90.
- Acetaldehyde + D-Glyceraldehyde 3-phosphate → 2-Deoxy-D-ribose 5-phosphate in the cytoplasm. 2-deoxy-D-ribose-5-phosphate acetaldehyde-lyase, encoded by COBRAProtein155.
- ADP + 2-Deoxy-D-ribose 5-phosphate → ATP + Deoxyribose in the cytoplasm. ribokinase, encoded by COBRAProtein366.
- D-Glyceraldehyde 3-phosphate + Sedoheptulose 7-phosphate ⇌ D-Fructose 6-phosphate + D-Erythrose 4-phosphate in the cytoplasm. sedoheptulose-7-phosphate:D-glyceraldehyde-3-phosphate glyceronetransferase, encoded by COBRAProtein198.
- ATP + D-Ribose ⇌ ADP + D-Ribose 5-phosphate in the cytoplasm. ATP:D-ribose 5-phosphotransferase, encoded by COBRAProtein366.
- ATP + D-Ribose 5-phosphate ⇌ AMP + 5-Phospho-alpha-D-ribose 1-diphosphate in the cytoplasm. ATP:D-ribose-5-phosphate diphosphotransferase, encoded by COBRAProtein378.
- alpha-D-Ribose 1-phosphate ⇌ D-Ribose 5-phosphate in the cytoplasm. D-Ribose 1,5-phosphomutase, encoded by COBRAProtein22 and COBRAProtein112.
- NADP+ + D-Glucose 6-phosphate ⇌ NADPH + H+ + D-Glucono-1_5-lactone 6-phosphate in the cytoplasm. beta-D-Glucose-6-phosphate:NADP+ 1-oxoreductase, encoded by COBRAProtein376 and COBRAProtein285.
- H2O + D-Glucono-1_5-lactone 6-phosphate → 6-Phospho-D-gluconate in the cytoplasm. 6-Phospho-D-glucono-1,5-lactone lactonohydrolase, encoded by COBRAProtein285.
- NADP+ + 6-Phospho-D-gluconate → NADPH + CO2 + H+ + D-Ribulose 5-phosphate in the cytoplasm. 6-phospho-D-gluconate:NADP+ 2-oxidoreductase, encoded by COBRAProtein284.
- Orthophosphate + alpha-D-Ribose 1-phosphate ⇌ H2O + D-Ribose 1,5-bisphosphate in the cytoplasm. Ribose 1-phosphokinase, no gene assigned.

Genes: COBRAProtein90, COBRAProtein378, COBRAProtein366, COBRAProtein22, COBRAProtein112, COBRAProtein155, COBRAProtein284, COBRAProtein198, COBRAProtein285, COBRAProtein376

Subsystem: Pentose phosphate pathway